# Sulfur cycle - Streptomyces decoyicus
KEGG pathway sdw01320
Organism: Streptomyces decoyicus (Prokaryotes > Bacteria > Actinomycetota > Streptomyces)
Projected from a reference pathway through KEGG orthologs, so not all of it need apply to this organism.
Class: Pathway map

## Assimilatory sulfate reduction, sulfate => H2S (module M00176, complete in this genome)
1) Sulfate => Adenylyl sulfate. ATP + Sulfate <=> Diphosphate + Adenylyl sulfate (R00529, EC 2.7.7.4). Catalysed by sulfate adenylyltransferase subunit 1: K7C20_28810; sulfate adenylyltransferase subunit 2: cysD (K7C20_28815).
2) Adenylyl sulfate => 3'-Phosphoadenylyl sulfate. ATP + Adenylyl sulfate <=> ADP + 3'-Phosphoadenylyl sulfate (R00509, EC 2.7.1.25). Catalysed by adenylylsulfate kinase: cysC (K7C20_28820).
3) 3'-Phosphoadenylyl sulfate => Sulfite. Thioredoxin + 3'-Phosphoadenylyl sulfate <=> Thioredoxin disulfide + Sulfite + Adenosine 3',5'-bisphosphate (R02021, EC 1.8.4.8). Catalysed by phosphoadenosine phosphosulfate reductase: K7C20_28825.
4) Sulfite => Hydrogen sulfide. Hydrogen sulfide + 3 NADP+ + 3 H2O <=> Sulfite + 3 NADPH + 3 H+ (R00858, EC 1.8.1.2). Catalysed by sulfite reductase (NADPH) flavoprotein alpha-component: K7C20_04735. Alternatively: Hydrogen sulfide + 6 Oxidized ferredoxin + 3 H2O <=> Sulfite + 6 Reduced ferredoxin + 6 H+ (R00859, EC 1.8.7.1). Catalysed by sulfite reductase (ferredoxin): K7C20_28835.

## Further reactions
  Hydrogen sulfide => L-Cysteine. O-Acetyl-L-serine + Hydrogen sulfide <=> L-Cysteine + Acetate (R00897, EC 2.5.1.47). Catalysed by cysteine synthase: K7C20_05460, K7C20_10840, K7C20_10865.

## Other genes on the map
  K7C20_16200: DoxX family membrane protein [K16937; EC 1.8.5.2]
  K7C20_22570: DoxX family membrane protein [K16937; EC 1.8.5.2]

## Modules complete in this genome
  Cysteine biosynthesis, serine => cysteine (M00021)
  Assimilatory sulfate reduction, sulfate => H2S (M00176)
